Pathway: Metabolic pathways - Halomonas huangheensis (part 9 of 9)
KEGG pathway hhu01100
Organism: Halomonas huangheensis (Prokaryotes > Bacteria > other Gammaproteobacteria > Halomonas)
Projected from a reference pathway through KEGG orthologs, so not all of it need apply to this organism.

Further reactions:
- 2-Keto-D-gluconic acid <=> D-Gluconic acid. D-Gluconic acid + FAD <=> 2-Keto-D-gluconic acid + FADH2 (R01741, EC 1.1.99.3). Catalysed by gluconate 2-dehydrogenase alpha chain: AR456_18405; gluconate 2-dehydrogenase gamma chain: AR456_18410.
- O-Acetyl-L-homoserine <=> L-Homoserine. Acetyl-CoA + L-Homoserine <=> CoA + O-Acetyl-L-homoserine (R01776, EC 2.3.1.31). Catalysed by homoserine O-acetyltransferase/O-succinyltransferase: metX.
- Quinate <=> 3-Dehydroquinate. Quinate + NAD+ <=> 3-Dehydroquinate + NADH + H+ (R01872, EC 1.1.1.24). Catalysed by quinate/shikimate dehydrogenase (NAD+): AR456_17795.
- Quinate <=> 3-Dehydroquinate. Quinate + PQQ <=> PQQH2 + 3-Dehydroquinate (R01873, EC 1.1.5.8). Catalysed by quinate dehydrogenase (quinone): AR456_12670.
- Imidazole-4-acetaldehyde <=> Imidazole-4-acetate. Imidazole-4-acetaldehyde + NAD+ + H2O <=> Imidazole-4-acetate + NADH + H+ (R04065, EC 1.2.1.3). Catalysed by aldehyde dehydrogenase (NAD+): AR456_12545, AR456_16045.
- (S)-Lactaldehyde <=> (S)-Lactate. (S)-Lactaldehyde + NAD+ + H2O <=> (S)-Lactate + NADH + H+ (R01446, EC 1.2.1.22). Catalysed by lactaldehyde dehydrogenase / glycolaldehyde dehydrogenase: AR456_20010.
- Arachidonate <=> Phosphatidylcholine. Phosphatidylcholine + H2O <=> 1-Acyl-sn-glycero-3-phosphocholine + Arachidonate (R01317, EC 3.1.1.4). Catalysed by phospholipase A1/A2: AR456_06825.
- Nicotinamide-beta-riboside <=> Nicotinamide. Nicotinamide-beta-riboside + Orthophosphate <=> Nicotinamide + alpha-D-Ribose 1-phosphate (R02294, EC 2.4.2.1). Catalysed by purine-nucleoside phosphorylase: deoD.
- Nicotinamide-beta-riboside <=> Nicotinamide D-ribonucleotide. Nicotinamide D-ribonucleotide + H2O <=> Nicotinamide-beta-riboside + Orthophosphate (R02323, EC 3.1.3.5). Catalysed by 5'-nucleotidase: AR456_15985; 5'/3'-nucleotidase: AR456_04565.
- Nicotinamide D-ribonucleotide <=> NAD+. NAD+ + H2O <=> AMP + Nicotinamide D-ribonucleotide (R00103, EC 3.6.1.22, 3.6.1.9). Catalysed by NAD+ diphosphatase: AR456_09655; nucleoside triphosphate diphosphatase: AR456_07870.
- Nicotinamide D-ribonucleotide <=> NAD+. ATP + Nicotinamide D-ribonucleotide <=> Diphosphate + NAD+ (R00137, EC 2.7.7.1, 2.7.7.18). Catalysed by nicotinate-nucleotide adenylyltransferase: AR456_11820; bifunctional NMN adenylyltransferase/nudix hydrolase: AR456_10370.
- Nicotinamide D-ribonucleotide <=> Nicotinamide. Nicotinamide D-ribonucleotide + Diphosphate <=> Nicotinamide + 5-Phospho-alpha-D-ribose 1-diphosphate (R01271, EC 2.4.2.12). Catalysed by nicotinamide phosphoribosyltransferase: AR456_01350.
- Nicotinamide D-ribonucleotide <=> Nicotinate D-ribonucleotide. Nicotinamide D-ribonucleotide + H2O <=> Nicotinate D-ribonucleotide + Ammonia (R02322, EC 3.5.1.42). Catalysed by nicotinamide-nucleotide amidase: AR456_03210.
- L-Rhamnofuranose <=> L-Rhamnono-1,4-lactone. L-Rhamnofuranose + NAD+ <=> L-Rhamnono-1,4-lactone + NADH + H+ (R03942, EC 1.1.1.173). Catalysed by L-rhamnose 1-dehydrogenase: AR456_20000.
- L-Rhamnonate <=> 2-Dehydro-3-deoxy-L-rhamnonate. L-Rhamnonate <=> 2-Dehydro-3-deoxy-L-rhamnonate + H2O (R03774, EC 4.2.1.90). Catalysed by L-rhamnonate dehydratase: AR456_19985.
- 2,4-Diketo-3-deoxy-L-fuconate <=> (S)-Lactate. 2,4-Diketo-3-deoxy-L-fuconate + H2O <=> (S)-Lactate + Pyruvate (R10691, EC 3.7.1.26). Catalysed by 2,4-didehydro-3-deoxy-L-rhamnonate hydrolase: AR456_08915, AR456_14660.
- Deoxycytidine <=> Deoxyuridine. Deoxycytidine + H2O <=> Deoxyuridine + Ammonia (R02485, EC 3.5.4.5). Catalysed by cytidine deaminase: AR456_13700.
- Deoxyuridine <=> dUMP. dUMP + H2O <=> Deoxyuridine + Orthophosphate (R02102, EC 3.1.3.5, 3.1.3.89). Catalysed by 5'-nucleotidase: AR456_15985; 5'/3'-nucleotidase: AR456_04565; 5'-nucleotidase: AR456_18985.
- Deoxyuridine <=> Uracil. Deoxyuridine + Orthophosphate <=> Uracil + 2-Deoxy-D-ribose 1-phosphate (R02484, EC 2.4.2.4, 2.4.2.1). Catalysed by thymidine phosphorylase: AR456_13685; purine-nucleoside phosphorylase: deoD.
- (R)-Lactaldehyde <=> Methylglyoxal. (R)-Lactaldehyde + NAD+ <=> Methylglyoxal + NADH + H+ (R02527, EC 1.1.1.79). Catalysed by glyoxylate/hydroxypyruvate reductase: AR456_15095.
- (R)-S-Lactoylglutathione <=> Methylglyoxal. (R)-S-Lactoylglutathione <=> Glutathione + Methylglyoxal (R02530, EC 4.4.1.5). Catalysed by lactoylglutathione lyase: AR456_13175, AR456_16815.
- 2-Keto-D-gluconic acid <=> 6-Phospho-2-dehydro-D-gluconate. ATP + 2-Keto-D-gluconic acid <=> ADP + 6-Phospho-2-dehydro-D-gluconate (R02658, EC 2.7.1.13). Catalysed by dehydrogluconokinase: AR456_01365.
- 6-Phospho-2-dehydro-D-gluconate <=> 6-Phospho-D-gluconate. 6-Phospho-D-gluconate + NAD+ <=> 6-Phospho-2-dehydro-D-gluconate + NADH + H+ (R02032, EC 1.1.1.43). Catalysed by phosphogluconate 2-dehydrogenase: AR456_01360, AR456_06690.
- 6-Phospho-2-dehydro-D-gluconate <=> 6-Phospho-D-gluconate. 6-Phospho-D-gluconate + NADP+ <=> 6-Phospho-2-dehydro-D-gluconate + NADPH + H+ (R02034, EC 1.1.1.43). Catalysed by phosphogluconate 2-dehydrogenase: AR456_01360, AR456_06690.
- beta-D-Fructose 6-phosphate <=> alpha-D-Glucose 6-phosphate. alpha-D-Glucose 6-phosphate <=> beta-D-Fructose 6-phosphate (R02740, EC 5.3.1.9). Catalysed by glucose-6-phosphate isomerase: pgi, AR456_05095, AR456_16600.
- 2-Deoxy-D-ribose 1-phosphate <=> 2-Deoxy-D-ribose 5-phosphate (R02749, EC 5.4.2.7). Catalysed by phosphopentomutase: AR456_13690.
- 2-Deoxy-D-ribose 5-phosphate <=> D-Glyceraldehyde 3-phosphate. 2-Deoxy-D-ribose 5-phosphate <=> D-Glyceraldehyde 3-phosphate + Acetaldehyde (R01066, EC 4.1.2.4). Catalysed by deoxyribose-phosphate aldolase: AR456_13680.
- 2-Deoxy-D-ribose 5-phosphate <=> Deoxyribose. 2-Deoxy-D-ribose 5-phosphate + ADP <=> Deoxyribose + ATP (R02750, EC 2.7.1.15). Catalysed by ribokinase: AR456_10350.
- 3-Oxoacyl-[acyl-carrier protein] <=> (3R)-3-Hydroxyacyl-[acyl-carrier protein]. (3R)-3-Hydroxyacyl-[acyl-carrier protein] + NADP+ <=> 3-Oxoacyl-[acyl-carrier protein] + NADPH + H+ (R02767, EC 1.1.1.100). Catalysed by 3-oxoacyl-[acyl-carrier protein] reductase: AR456_00390, AR456_02180, fabG, AR456_16930.
- (3R)-3-Hydroxyacyl-[acyl-carrier protein] <=> trans-2,3-Dehydroacyl-[acyl-carrier protein]. (3R)-3-Hydroxyacyl-[acyl-carrier protein] <=> trans-2,3-Dehydroacyl-[acyl-carrier protein] + H2O (R10208, EC 4.2.1.59). Catalysed by 3-hydroxyacyl-[acyl-carrier protein] dehydratase / trans-2-decenoyl-[acyl-carrier protein] isomerase: AR456_01925; 3-hydroxyacyl-[acyl-carrier-protein] dehydratase: AR456_02835.
- UDP-N-acetylmuramoyl-L-alanine <=> UDP-N-acetylmuramoyl-L-alanyl-D-glutamate. ATP + UDP-N-acetylmuramoyl-L-alanine + D-Glutamate <=> ADP + Orthophosphate + UDP-N-acetylmuramoyl-L-alanyl-D-glutamate (R02783, EC 6.3.2.9). Catalysed by UDP-N-acetylmuramoylalanine--D-glutamate ligase: murD (AR456_07480).
- UDP-N-acetylmuramoyl-L-alanyl-gamma-D-glutamyl-L-lysine <=> UDPMurNAc(oyl-L-Ala-D-gamma-Glu-L-Lys-D-Ala-D-Ala). ATP + UDP-N-acetylmuramoyl-L-alanyl-gamma-D-glutamyl-L-lysine + D-Alanyl-D-alanine <=> ADP + Orthophosphate + UDPMurNAc(oyl-L-Ala-D-gamma-Glu-L-Lys-D-Ala-D-Ala) (R04573, EC 6.3.2.10). Catalysed by UDP-N-acetylmuramoyl-tripeptide--D-alanyl-D-alanine ligase: AR456_07470.
- UDPMurNAc(oyl-L-Ala-D-gamma-Glu-L-Lys-D-Ala-D-Ala) <=> MurAc(oyl-L-Ala-D-gamma-Glu-L-Lys-D-Ala-D-Ala)-diphospho-undecaprenol. UDPMurNAc(oyl-L-Ala-D-gamma-Glu-L-Lys-D-Ala-D-Ala) + di-trans,poly-cis-Undecaprenyl phosphate <=> UMP + MurAc(oyl-L-Ala-D-gamma-Glu-L-Lys-D-Ala-D-Ala)-diphospho-undecaprenol (R05629, EC 2.7.8.13). Catalysed by phospho-N-acetylmuramoyl-pentapeptide-transferase: AR456_07475.
- MurAc(oyl-L-Ala-D-gamma-Glu-L-Lys-D-Ala-D-Ala)-diphospho-undecaprenol <=> Undecaprenyl-diphospho-N-acetylmuramoyl-(N-acetylglucosamine)-L-alanyl-gamma-D-glutamyl-L-lysyl-D-alanyl-D-alanine. MurAc(oyl-L-Ala-D-gamma-Glu-L-Lys-D-Ala-D-Ala)-diphospho-undecaprenol + UDP-N-acetyl-alpha-D-glucosamine <=> Undecaprenyl-diphospho-N-acetylmuramoyl-(N-acetylglucosamine)-L-alanyl-gamma-D-glutamyl-L-lysyl-D-alanyl-D-alanine + UDP (R05662, EC 2.4.1.227). Catalysed by UDP-N-acetylglucosamine--N-acetylmuramyl-(pentapeptide) pyrophosphoryl-undecaprenol N-acetylglucosamine transferase: murG.
- XTP <=> Xanthosine 5'-phosphate. XTP + H2O <=> Xanthosine 5'-phosphate + Diphosphate (R02720, EC 3.6.1.66). Catalysed by XTP/dITP diphosphohydrolase: AR456_20695.
- Pantetheine <=> Pantetheine 4'-phosphate. ATP + Pantetheine <=> ADP + Pantetheine 4'-phosphate (R02971, EC 2.7.1.33). Catalysed by type III pantothenate kinase: AR456_01605.
- UDP-N-acetylmuramoyl-L-alanine <=> UDP-N-acetylmuramate. ATP + UDP-N-acetylmuramate + L-Alanine <=> ADP + Orthophosphate + UDP-N-acetylmuramoyl-L-alanine (R03193, EC 6.3.2.8). Catalysed by UDP-N-acetylmuramate--alanine ligase: murC (AR456_07495).
- 4-Trimethylammoniobutanal <=> 4-Trimethylammoniobutanoate. 4-Trimethylammoniobutanal + NAD+ + H2O <=> 4-Trimethylammoniobutanoate + NADH + H+ (R03283, EC 1.2.1.3). Catalysed by aldehyde dehydrogenase (NAD+): AR456_12545, AR456_16045.
- 4-Trimethylammoniobutanoate <=> Carnitine. 4-Trimethylammoniobutanoate + 2-Oxoglutarate + Oxygen <=> Carnitine + Succinate + CO2 (R02397, EC 1.14.11.1). Catalysed by gamma-butyrobetaine dioxygenase: AR456_09255, AR456_09265.
- 2-Carboxy-2,5-dihydro-5-oxofuran-2-acetate <=> 3-Carboxy-cis,cis-muconate (R03307, EC 5.5.1.2). Catalysed by 3-carboxy-cis,cis-muconate cycloisomerase: AR456_17765.
- 3-Carboxy-cis,cis-muconate <=> 3,4-Dihydroxybenzoate. 3,4-Dihydroxybenzoate + Oxygen <=> 3-Carboxy-cis,cis-muconate (R01631, EC 1.13.11.3). Catalysed by protocatechuate 3,4-dioxygenase, alpha subunit: AR456_17725; protocatechuate 3,4-dioxygenase, beta subunit: AR456_17730.
- 2-Carboxy-2,5-dihydro-5-oxofuran-2-acetate <=> 2-Oxo-2,3-dihydrofuran-5-acetate. 2-Carboxy-2,5-dihydro-5-oxofuran-2-acetate <=> 2-Oxo-2,3-dihydrofuran-5-acetate + CO2 (R03470, EC 4.1.1.44). Catalysed by 4-carboxymuconolactone decarboxylase: AR456_12765; 3-oxoadipate enol-lactonase / 4-carboxymuconolactone decarboxylase: AR456_17745.
- 3'-AMP <=> Adenosine. 3'-AMP + H2O <=> Adenosine + Orthophosphate (R01562, EC 3.1.3.6). Catalysed by 5'/3'-nucleotidase: AR456_04565.
- 3'-UMP <=> Uridine. 3'-UMP + H2O <=> Uridine + Orthophosphate (R01877, EC 3.1.3.6). Catalysed by 5'/3'-nucleotidase: AR456_04565.
- Carbamate <=> Carbamoyl phosphate. ATP + Carbamate <=> ADP + Carbamoyl phosphate (R01395, EC 6.3.5.5). Catalysed by carbamoyl-phosphate synthase large subunit: carB, AR456_16650; carbamoyl-phosphate synthase small subunit: AR456_01205.
- D-Allose 6-phosphate <=> D-Allulose 6-phosphate (R09030, EC 5.3.1.6). Catalysed by ribose 5-phosphate isomerase B: AR456_16110.
- L-Selenocysteine <=> L-Alanine + Hydrogen selenide. L-Selenocysteine + Reduced acceptor <=> Hydrogen selenide + L-Alanine + Acceptor (R03599, EC 4.4.1.16). Catalysed by cysteine desulfurase / selenocysteine lyase: AR456_13075, AR456_20300.
- Hydrogen selenide <=> Selenophosphoric acid. ATP + Hydrogen selenide + H2O <=> AMP + Selenophosphoric acid + Orthophosphate (R03595, EC 2.7.9.3). Catalysed by selenide, water dikinase: AR456_19080.
- Linoleate <=> Phosphatidylcholine. Phosphatidylcholine + H2O <=> 1-Acyl-sn-glycero-3-phosphocholine + Linoleate (R07064, EC 3.1.1.4). Catalysed by phospholipase A1/A2: AR456_06825.
- Glutaminyl-tRNA <=> L-Glutamine. ATP + L-Glutamine + tRNA(Gln) <=> AMP + Diphosphate + Glutaminyl-tRNA (R03652, EC 6.1.1.18). Catalysed by glutaminyl-tRNA synthetase: AR456_09515.
- 2-Dehydro-3-deoxy-L-fuconate <=> L-Fuconate. L-Fuconate <=> 2-Dehydro-3-deoxy-L-fuconate + H2O (R03688, EC 4.2.1.68). Catalysed by L-fuconate dehydratase: AR456_08950, AR456_14680.
- Phylloquinone <=> Phylloquinol. Phylloquinone + NADH + H+ <=> Phylloquinol + NAD+ (R03816, EC 1.6.5.2). Catalysed by NAD(P)H dehydrogenase (quinone): AR456_17675; NAD(P)H dehydrogenase (quinone): AR456_09810.
- Glutaminyl-tRNA <=> L-Glutamyl-tRNA(Gln). Glutaminyl-tRNA + L-Glutamate + Orthophosphate + ADP <=> L-Glutamyl-tRNA(Gln) + L-Glutamine + ATP + H2O (R03905, EC 6.3.5.7). Catalysed by aspartyl-tRNA(Asn)/glutamyl-tRNA(Gln) amidotransferase subunit A: AR456_10775, AR456_12095, AR456_14495, AR456_20240; aspartyl-tRNA(Asn)/glutamyl-tRNA(Gln) amidotransferase subunit B: gatB (AR456_12100); aspartyl-tRNA(Asn)/glutamyl-tRNA(Gln) amidotransferase subunit C: AR456_12090.
- 3'-CMP <=> Cytidine. 3'-CMP + H2O <=> Cytidine + Orthophosphate (R02370, EC 3.1.3.6). Catalysed by 5'/3'-nucleotidase: AR456_04565.
- 2-Hydroxyglutarate <=> 2-Hydroxyglutaryl-CoA. Acetyl-CoA + 2-Hydroxyglutarate <=> Acetate + 2-Hydroxyglutaryl-CoA (R04000, EC 2.8.3.12). Catalysed by glutaconate CoA-transferase, subunit A: AR456_17760; glutaconate CoA-transferase, subunit B: AR456_17755.
- 3-Hydroxyisovaleryl-CoA <=> 3-Methylcrotonyl-CoA. 3-Hydroxyisovaleryl-CoA <=> 3-Methylcrotonyl-CoA + H2O (R04137, EC 4.2.1.17). Catalysed by 3-hydroxyacyl-CoA dehydrogenase / enoyl-CoA hydratase / 3-hydroxybutyryl-CoA epimerase / enoyl-CoA isomerase: fadB.
- (2S,3S)-3-Hydroxy-2-methylbutanoyl-CoA <=> 2-Methylacetoacetyl-CoA. (2S,3S)-3-Hydroxy-2-methylbutanoyl-CoA + NAD+ <=> 2-Methylacetoacetyl-CoA + NADH + H+ (R04203, EC 1.1.1.35). Catalysed by 3-hydroxyacyl-CoA dehydrogenase / enoyl-CoA hydratase / 3-hydroxybutyryl-CoA epimerase / enoyl-CoA isomerase: fadB.
- (2S,3S)-3-Hydroxy-2-methylbutanoyl-CoA <=> 2-Methylbut-2-enoyl-CoA. (2S,3S)-3-Hydroxy-2-methylbutanoyl-CoA <=> 2-Methylbut-2-enoyl-CoA + H2O (R04204, EC 4.2.1.17). Catalysed by 3-hydroxyacyl-CoA dehydrogenase / enoyl-CoA hydratase / 3-hydroxybutyryl-CoA epimerase / enoyl-CoA isomerase: fadB.
- trans-3-Hydroxy-L-proline <=> 1-Pyrroline-2-carboxylate. trans-3-Hydroxy-L-proline <=> 1-Pyrroline-2-carboxylate + H2O (R04374, EC 4.2.1.77). Catalysed by trans-L-3-hydroxyproline dehydratase: AR456_08180.
- Phenylpropanoate <=> cis-3-(Carboxy-ethyl)-3,5-cyclo-hexadiene-1,2-diol. Phenylpropanoate + Oxygen + NADH + H+ <=> cis-3-(Carboxy-ethyl)-3,5-cyclo-hexadiene-1,2-diol + NAD+ (R06782, EC 1.14.12.19). Catalysed by 3-phenylpropionate/trans-cinnamate dioxygenase ferredoxin reductase component: AR456_06915.
- 5-Hydroxyindoleacetaldehyde <=> 5-Hydroxyindoleacetate. 5-Hydroxyindoleacetaldehyde + NAD+ + H2O <=> 5-Hydroxyindoleacetate + H+ + NADH (R04903, EC 1.2.1.3). Catalysed by aldehyde dehydrogenase (NAD+): AR456_12545, AR456_16045.
- L-Selenocystathionine <=> Selenohomocysteine. L-Selenocystathionine + H2O <=> Selenohomocysteine + Ammonia + Pyruvate (R04941, EC 4.4.1.13). Catalysed by cysteine-S-conjugate beta-lyase: AR456_17505.
- Selenohomocysteine <=> L-Selenomethionine. Selenohomocysteine + 5-Methyltetrahydropteroyltri-L-glutamate <=> L-Selenomethionine + Tetrahydropteroyltri-L-glutamate (R09365, EC 2.1.1.13, 2.1.1.14). Catalysed by 5-methyltetrahydrofolate--homocysteine methyltransferase: AR456_09860; 5-methyltetrahydropteroyltriglutamate--homocysteine methyltransferase: AR456_16840.
- L-Selenomethionine <=> Selenomethionyl-tRNA(Met). ATP + L-Selenomethionine + tRNA(Met) <=> AMP + Diphosphate + Selenomethionyl-tRNA(Met) (R04773, EC 6.1.1.10). Catalysed by methionyl-tRNA synthetase: metG (AR456_09360).
- Guanosine 3'-phosphate <=> Guanosine. Guanosine 3'-phosphate + H2O <=> Guanosine + Orthophosphate (R02148, EC 3.1.3.6). Catalysed by 5'/3'-nucleotidase: AR456_04565.
- trans-3-Chloroacrylic acid <=> trans-3-Chloroallyl aldehyde. trans-3-Chloroallyl aldehyde + H2O <=> trans-3-Chloroacrylic acid + 2 H+ (R05237, EC 1.2.1.3). Catalysed by aldehyde dehydrogenase (NAD+): AR456_12545, AR456_16045.
- trans-3-Chloroallyl aldehyde <=> trans-3-Chloro-2-propene-1-ol. trans-3-Chloro-2-propene-1-ol + NAD+ <=> trans-3-Chloroallyl aldehyde + NADH + H+ (R05233, EC 1.1.1.1). Catalysed by S-(hydroxymethyl)glutathione dehydrogenase / alcohol dehydrogenase: AR456_15540; alcohol dehydrogenase, propanol-preferring: AR456_15225.
- cis-3-Chloroacrylic acid <=> cis-3-Chloroallyl aldehyde. cis-3-Chloroallyl aldehyde + H2O <=> cis-3-Chloroacrylic acid + 2 H+ (R05238, EC 1.2.1.3). Catalysed by aldehyde dehydrogenase (NAD+): AR456_12545, AR456_16045.
- cis-3-Chloroallyl aldehyde <=> cis-3-Chloro-2-propene-1-ol. cis-3-Chloro-2-propene-1-ol + NAD+ <=> cis-3-Chloroallyl aldehyde + NADH + H+ (R05234, EC 1.1.1.1). Catalysed by S-(hydroxymethyl)glutathione dehydrogenase / alcohol dehydrogenase: AR456_15540; alcohol dehydrogenase, propanol-preferring: AR456_15225.
- Chloroacetic acid <=> Chloroacetaldehyde. Chloroacetaldehyde + NAD+ + H2O <=> Chloroacetic acid + NADH + H+ (R05286, EC 1.2.1.3). Catalysed by aldehyde dehydrogenase (NAD+): AR456_12545, AR456_16045.
- Chloroacetic acid <=> Glycolate. Chloroacetic acid + H2O <=> Glycolate + Hydrochloric acid (R05287, EC 3.8.1.2, 3.8.1.3). Catalysed by 2-haloacid dehalogenase: AR456_15425; haloacetate dehalogenase: AR456_14360.
- cis-2-Chloro-4-carboxymethylenebut-2-en-1,4-olide <=> 2-Chloromaleylacetate. cis-2-Chloro-4-carboxymethylenebut-2-en-1,4-olide + H2O <=> 2-Chloromaleylacetate (R05511, EC 3.1.1.45). Catalysed by carboxymethylenebutenolidase: AR456_08560.
- D-Galactarate <=> 5-Dehydro-4-deoxy-D-glucarate. D-Galactarate <=> 5-Dehydro-4-deoxy-D-glucarate + H2O (R05608, EC 4.2.1.42). Catalysed by galactarate dehydratase: garD (AR456_05290).
- Cobalt-precorrin 3 <=> Cobalt-precorrin 4. Cobalt-precorrin 3 + S-Adenosyl-L-methionine <=> Cobalt-precorrin 4 + S-Adenosyl-L-homocysteine (R05809, EC 2.1.1.131). Catalysed by precorrin-3B C17-methyltransferase / cobalt-factor III methyltransferase: AR456_07010.
- L-Allothreonine <=> Glycine. L-Allothreonine <=> Glycine + Acetaldehyde (R06171, EC 4.1.2.48). Catalysed by threonine aldolase: AR456_15905.
- (R,R)-Tartaric acid <=> 2-Hydroxy-3-oxosuccinate. (R,R)-Tartaric acid + NAD+ <=> 2-Hydroxy-3-oxosuccinate + NADH + H+ (R06180, EC 1.1.1.93). Catalysed by tartrate dehydrogenase/decarboxylase / D-malate dehydrogenase: AR456_03985, AR456_16040.
- 1-(1-Alkenyl)-sn-glycero-3-phosphoethanolamine <=> O-1-Alk-1-enyl-2-acyl-sn-glycero-3-phosphoethanolamine. O-1-Alk-1-enyl-2-acyl-sn-glycero-3-phosphoethanolamine + H2O <=> 1-(1-Alkenyl)-sn-glycero-3-phosphoethanolamine + Carboxylate (R07379, EC 3.1.1.4). Catalysed by phospholipase A1/A2: AR456_06825.
- 2-Fluorobenzoate <=> 2-Fluorocyclohexadiene-cis,cis-1,2-diol-1-carboxylate. 2-Fluorobenzoate + NADH + H+ + Oxygen <=> 2-Fluorocyclohexadiene-cis,cis-1,2-diol-1-carboxylate + NAD+ (R08100, EC 1.14.12.10). Catalysed by benzoate/toluate 1,2-dioxygenase subunit alpha: AR456_17695; benzoate/toluate 1,2-dioxygenase subunit beta: AR456_17690; benzoate/toluate 1,2-dioxygenase reductase component: AR456_17685.
- 3-Fluorobenzoate <=> 5-Fluorocyclohexadiene-cis,cis-1,2-diol-1-carboxylate. 3-Fluorobenzoate + NADH + H+ + Oxygen <=> 5-Fluorocyclohexadiene-cis,cis-1,2-diol-1-carboxylate + NAD+ (R08109, EC 1.14.12.10). Catalysed by benzoate/toluate 1,2-dioxygenase subunit alpha: AR456_17695; benzoate/toluate 1,2-dioxygenase subunit beta: AR456_17690; benzoate/toluate 1,2-dioxygenase reductase component: AR456_17685.
- 5-Fluorocyclohexadiene-cis,cis-1,2-diol-1-carboxylate <=> 4-Fluorocatechol. 5-Fluorocyclohexadiene-cis,cis-1,2-diol-1-carboxylate + NAD+ <=> 4-Fluorocatechol + NADH + CO2 + H+ (R08112, EC 1.3.1.25). Catalysed by dihydroxycyclohexadiene carboxylate dehydrogenase: benD.
- 4-Fluorocatechol <=> 3-Fluoro-cis,cis-muconate. 4-Fluorocatechol + Oxygen <=> 3-Fluoro-cis,cis-muconate (R08115, EC 1.13.11.1). Catalysed by catechol 1,2-dioxygenase: AR456_17700.
- 3-Fluoro-cis,cis-muconate <=> 4-Fluoromuconolactone (R08116, EC 5.5.1.1). Catalysed by muconate cycloisomerase: AR456_17710.
- 4-Fluoromuconolactone <=> 2-Maleylacetate. 4-Fluoromuconolactone + H2O <=> 2-Maleylacetate + Hydrofluoric acid (R08121, EC 3.1.1.45). Catalysed by carboxymethylenebutenolidase: AR456_08560.
- 4-Fluorobenzoate <=> 4-Fluorocyclohexadiene-cis,cis-1,2-diol-1-carboxylate. 4-Fluorobenzoate + NADH + H+ + Oxygen <=> 4-Fluorocyclohexadiene-cis,cis-1,2-diol-1-carboxylate + NAD+ (R08110, EC 1.14.12.10). Catalysed by benzoate/toluate 1,2-dioxygenase subunit alpha: AR456_17695; benzoate/toluate 1,2-dioxygenase subunit beta: AR456_17690; benzoate/toluate 1,2-dioxygenase reductase component: AR456_17685.
- 4-Fluorocyclohexadiene-cis,cis-1,2-diol-1-carboxylate <=> 4-Fluorocatechol. 4-Fluorocyclohexadiene-cis,cis-1,2-diol-1-carboxylate + NAD+ <=> 4-Fluorocatechol + NADH + CO2 + H+ (R08113, EC 1.3.1.25). Catalysed by dihydroxycyclohexadiene carboxylate dehydrogenase: benD.
- 1D-chiro-Inositol <=> 1-Keto-D-chiro-inositol. 1D-chiro-Inositol + NAD+ <=> 1-Keto-D-chiro-inositol + NADH + H+ (R09951, EC 1.1.1.369). Catalysed by myo-inositol 2-dehydrogenase / D-chiro-inositol 1-dehydrogenase: AR456_06340.
- 2-Dehydro-3-deoxy-L-fuconate <=> 2,4-Diketo-3-deoxy-L-fuconate. 2-Dehydro-3-deoxy-L-fuconate + NAD+ <=> 2,4-Diketo-3-deoxy-L-fuconate + NADH + H+ (R10690, EC 1.1.1.434). Catalysed by 2-dehydro-3-deoxy-L-fuconate 4-dehydrogenase: AR456_08920.
- Propan-2-ol <=> Acetone. Propan-2-ol + NAD+ <=> Acetone + NADH + H+ (R10703, EC 1.1.1.-). Catalysed by alcohol dehydrogenase: AR456_12710.
- L-Rhamnose <=> L-Rhamnono-1,4-lactone. L-Rhamnose + NADP+ <=> L-Rhamnono-1,4-lactone + NADPH + H+ (R10788, EC 1.1.1.377, 1.1.1.378). Catalysed by L-rhamnose 1-dehydrogenase: AR456_20000.
- (S)-2-Aminobutanoate <=> 2-Oxobutanoate. (S)-2-Aminobutanoate + 2-Oxoglutarate <=> 2-Oxobutanoate + L-Glutamate (R10991, EC 2.6.1.42). Catalysed by branched-chain amino acid aminotransferase: AR456_16545.
- (S)-2-Aminobutanoate <=> gamma-L-Glutamyl-L-2-aminobutyrate. ATP + L-Glutamate + (S)-2-Aminobutanoate <=> ADP + Orthophosphate + gamma-L-Glutamyl-L-2-aminobutyrate (R10993, EC 6.3.2.2). Catalysed by glutamate---cysteine ligase: AR456_04835.
- gamma-L-Glutamyl-L-2-aminobutyrate <=> Ophthalmate. ATP + gamma-L-Glutamyl-L-2-aminobutyrate + Glycine <=> ADP + Orthophosphate + Ophthalmate (R10994, EC 6.3.2.3). Catalysed by glutathione synthase: AR456_00310.
- L-Rhamnose <=> L-Rhamnono-1,4-lactone. L-Rhamnose + NAD+ <=> L-Rhamnono-1,4-lactone + NADH + H+ (R10995, EC 1.1.1.378). Catalysed by L-rhamnose 1-dehydrogenase: AR456_20000.
- H. pylori KDO2-lipid IVA <=> Stearoyl-KDO2-lipid IVA. Octadecanoyl-[acyl-carrier protein] + H. pylori KDO2-lipid IVA <=> Stearoyl-KDO2-lipid IVA + Acyl-carrier protein (R12193, EC 2.3.1.-). Catalysed by Kdo2-lipid IVA lauroyltransferase/acyltransferase: AR456_04595, AR456_13455.
- Acyl-[acyl-carrier protein] <=> Acyl phosphate. Acyl-[acyl-carrier protein] + Orthophosphate <=> Acyl phosphate + Acyl-carrier protein (R12240, EC 2.3.1.274). Catalysed by phosphate acyltransferase: AR456_07650.
- Acyl-[acyl-carrier protein] + Malonyl-[acyl-carrier protein] <=> 3-Oxoacyl-[acyl-carrier protein] + CO2 + Acyl-carrier protein (R02768, EC 2.3.1.179, 2.3.1.41). Catalysed by 3-oxoacyl-[acyl-carrier-protein] synthase I: AR456_01920, AR456_02235; 3-oxoacyl-[acyl-carrier-protein] synthase II: AR456_02220, AR456_07670, AR456_09985, AR456_12635.

Other genes on the map:
- AR456_04200: cytochrome C oxidase Cbb3 [K00404; EC 7.1.1.9]
- AR456_04195: cytochrome C oxidase Cbb3 [K00405]
- AR456_04185: cytochrome C oxidase Cbb3 [K00406]
- AR456_04190: hypothetical protein [K00407]
- AR456_07400: ubiquinol-cytochrome c reductase iron-sulfur subunit [K00411; EC 7.1.1.8]
- AR456_07405: cytochrome B [K00412]
- AR456_07410: cytochrome C [K00413]
- AR456_20610: ATP synthase F0F1 subunit A [K02108]
- AR456_20600: ATP F0F1 synthase subunit B [K02109]
- AR456_20605: ATP synthase F0F1 subunit C [K02110]
- AR456_20590: ATP synthase subunit alpha [K02111; EC 7.1.2.2, 7.2.2.1]
- AR456_20580: ATP synthase subunit beta [K02112; EC 7.1.2.2, 7.2.2.1]
- AR456_20595: ATP synthase F0F1 subunit delta [K02113]
- AR456_20575: ATP synthase F0F1 subunit epsilon [K02114]
- AR456_20585: ATP F0F1 synthase subunit gamma [K02115]
- AR456_10675: cytochrome oxidase subunit I [K02274; EC 7.1.1.9]
- AR456_10680: cytochrome B559 subunit alpha [K02275; EC 7.1.1.9]
- AR456_10665: MFS transporter [K02276; EC 7.1.1.9]
- AR456_13645: cytochrome o ubiquinol oxidase subunit III [K02299]
- AR456_13640: cytochrome o ubiquinol oxidase subunit IV [K02300]
- AR456_14675: hypothetical protein [K02431; EC 5.1.3.29]
- AR456_00055: ADP-heptose--LPS heptosyltransferase [K02843; EC 2.4.99.24]
- AR456_11395: polymerase [K02847; EC 2.4.99.26]
- AR456_07460: cell division protein [K03587; EC 3.4.16.4]
- mtgA (AR456_15525): monofunctional biosynthetic peptidoglycan transglycosylase [K03814; EC 2.4.99.28]
- AR456_05440: NADH dehydrogenase [K03885; EC 1.6.5.9]
- AR456_03130: penicillin-binding protein [K05366; EC 2.4.99.28, 3.4.16.4]
- AR456_12330: hypothetical protein [K05367; EC 2.4.99.28]
- AR456_11805: penicillin-binding protein 2 [K05515; EC 3.4.16.4]
- AR456_11785: D-alanyl-D-alanine carboxypeptidase [K07258; EC 3.4.16.4]
- AR456_17835: D-alanyl-D-alanine carboxypeptidase [K07259; EC 3.4.16.4, 3.4.21.-]
- AR456_03090: hypothetical protein [K08738]
- AR456_19365: peptidase C45 acyl-coenzyme A--6-aminopenicillanic acid acyl-transferase [K19200]

Modules complete in this genome:
- Valine/isoleucine biosynthesis, pyruvate => valine / 2-oxobutanoate => isoleucine (M00019)
- Serine biosynthesis, glycerate-3P => serine (M00020)
- Shikimate pathway, phosphoenolpyruvate + erythrose-4P => chorismate (M00022)
- Tryptophan biosynthesis, chorismate => tryptophan (M00023)
- Riboflavin biosynthesis, plants and bacteria, GTP => riboflavin/FMN/FAD (M00125)
- Tetrahydrofolate biosynthesis, GTP => THF (M00126)
- Histidine biosynthesis, PRPP => histidine (M00026)
- Ornithine biosynthesis, glutamate => ornithine (M00028)
- De novo purine biosynthesis, PRPP + glutamine => IMP (M00048)
- Adenine ribonucleotide biosynthesis, IMP => ADP,ATP (M00049)
- Guanine ribonucleotide biosynthesis, IMP => GDP,GTP (M00050)
- Pyrimidine ribonucleotide biosynthesis, UMP => UDP/UTP,CDP/CTP (M00052)
- Cytochrome c oxidase, cbb3-type (M00156)
- Ectoine biosynthesis, aspartate => ectoine (M00033)
- Deoxyribonucleotide biosynthesis, ADP/GDP/CDP/UDP => dATP/dGTP/dCTP/dUTP (M00053)
- Leucine degradation, leucine => acetoacetate + acetyl-CoA (M00036)
- beta-Oxidation, acyl-CoA synthesis (M00086)
- CMP-KDO biosynthesis, ribulose-5P => CMP-KDO (M00063)
- ADP-LDmanHep biosynthesis, sedoheptulose-7P => ADP-LDmanHep (M00064)
- C1-unit interconversion, prokaryotes (M00140)
- Histidine degradation, histidine => N-formiminoglutamate => glutamate (M00045)
- Succinate dehydrogenase, prokaryotes (M00149)
- Citrate cycle, first carbon oxidation, oxaloacetate => 2-oxoglutarate (M00010)
- Citrate cycle, second carbon oxidation, 2-oxoglutarate => oxaloacetate (M00011)
- Glyoxylate cycle (M00012)
- Glycolysis, core module involving three-carbon compounds (M00002)
- PRPP biosynthesis, ribose-5P => PRPP (M00005)
- Glycolysis (Embden-Meyerhof pathway), glucose => pyruvate (M00001)
- NAD biosynthesis, aspartate => quinolinate => NAD (M00115)
- Ubiquinone biosynthesis, prokaryotes, chorismate (+ polyprenyl-PP) => ubiquinol (M00117)
- Glutathione biosynthesis, glutamate => glutathione (M00118)
- Pentose phosphate pathway, non-oxidative phase, fructose-6P => ribose-5P (M00007)
- Entner-Doudoroff pathway, glucose-6P => glyceraldehyde-3P + pyruvate (M00008)
- Citrate cycle (TCA cycle, Krebs cycle) (M00009)
- Proline biosynthesis, glutamate => proline (M00015)
- Lysine biosynthesis, succinyl-DAP pathway, aspartate => lysine (M00016)
- Threonine biosynthesis, aspartate => homoserine => threonine (M00018)
- Coenzyme A biosynthesis, pantothenate => CoA (M00120)
- Heme biosynthesis, plants and bacteria, glutamate => heme (M00121)
- Cobalamin biosynthesis, cobyrinate a,c-diamide => cobalamin (M00122)
- Biotin biosynthesis, pimeloyl-ACP/CoA => biotin (M00123)
- Pyridoxal phosphate biosynthesis, erythrose-4P => pyridoxal-P (M00124)
- Cytochrome bc1 complex respiratory unit (M00151)
- Cytochrome c oxidase, prokaryotes (M00155)
- UDP-Glc biosynthesis, Glc => UDP-Glc (M00549)
- Galactonate degradation, De Ley-Doudoroff pathway, galactonate => glycerate-3P (M00552)
- Betaine biosynthesis, choline => betaine (M00555)
- Glycine cleavage system (M00621)
- Cytochrome o ubiquinol oxidase (M00417)
- Dissimilatory nitrate reduction, nitrate => ammonia (M00530)
- Benzoate degradation, benzoate => catechol / methylbenzoate => methylcatechol (M00551)
- Catechol ortho-cleavage, catechol => 3-oxoadipate (M00568)
- Isoleucine biosynthesis, threonine => 2-oxobutanoate => isoleucine (M00570)
- F-type ATPase, prokaryotes and chloroplasts (M00157)
- Phosphate acetyltransferase-acetate kinase pathway, acetyl-CoA => acetate (M00579)
- Leucine biosynthesis, 2-oxoisovalerate => 2-oxoisocaproate (M00432)
- Fatty acid biosynthesis, initiation (M00082)
- Fatty acid biosynthesis, elongation (M00083)
- CAM (Crassulacean acid metabolism), dark (M00168)
- Pyruvate oxidation, pyruvate => acetyl-CoA (M00307)
- beta-Oxidation (M00087)
- Phosphatidylethanolamine (PE) biosynthesis, PA => PS => PE (M00093)
- Arginine biosynthesis, ornithine => arginine (M00844)
- dTDP-L-Rha biosynthesis, Glc-1P => dTDP-L-Rha (M00793)
- Lipoic acid biosynthesis, plants and bacteria, octanoyl-ACP => dihydrolipoyl-E2/H (M00881)
- Molybdenum cofactor biosynthesis, GTP => molybdenum cofactor (M00880)
- Pyrimidine deoxyribonucleotide biosynthesis, UDP => dTTP (M00938)
- Betaine degradation, bacteria, betaine => pyruvate (M00975)
- Hydroxyproline degradation, trans-4-hydroxy-L-proline => 2-oxoglutarate (M00948)
- Proline degradation, proline => glutamate (M00970)
- Guanine ribonucleotide degradation, GMP => Urate (M00959)
- Cobalamin biosynthesis, aerobic, uroporphyrinogen III => precorrin 2 => cobyrinate a,c-diamide (M00925)
- UDP-GlcNAc biosynthesis, prokaryotes, Fru-6P => UDP-GlcNAc (M00909)
- Adenine ribonucleotide degradation, AMP => Urate (M00958)
- Ectoine degradation, ectoine => aspartate (M00919)
- Thiamine salvage pathway, HMP/HET => TMP (M00899)
- UDP-MurNAc biosynthesis, Fru-6P => UDP-MurNAc (M00995)
- UDP-GlcA/GalA biosynthesis, UDP-Glc => UDP-GlcA => UDP-GalA (M00999)
- UDP-ManNAcA biosynthesis, UDP-GlcNAc => UDP-ManNAcA (M01014)
- UDP-MurNAc biosynthesis, anhMurNAc => UDP-MurNAc (M00996)
- Methylcitrate cycle (M00982)

Related pathways:
- Glycolysis / Gluconeogenesis; Citrate cycle (TCA cycle); Pentose phosphate pathway; Pentose and glucuronate interconversions; Fructose and mannose metabolism; Galactose metabolism; Ascorbate and aldarate metabolism; Fatty acid biosynthesis; Fatty acid degradation; Mycolic acid biosynthesis; Ubiquinone and other terpenoid-quinone biosynthesis; Oxidative phosphorylation; Arginine biosynthesis; Purine metabolism; Pyrimidine metabolism; Alanine, aspartate and glutamate metabolism; Glycine, serine and threonine metabolism; Monobactam biosynthesis; Cysteine and methionine metabolism; Valine, leucine and isoleucine degradation; Valine, leucine and isoleucine biosynthesis; Lysine biosynthesis; Lysine degradation; Penicillin and cephalosporin biosynthesis; Arginine and proline metabolism; Carbapenem biosynthesis; Prodigiosin biosynthesis; Histidine metabolism; Tyrosine metabolism; Phenylalanine metabolism; Chlorocyclohexane and chlorobenzene degradation; Benzoate degradation; Fluorobenzoate degradation; Tryptophan metabolism; Phenylalanine, tyrosine and tryptophan biosynthesis; Novobiocin biosynthesis; Phenazine biosynthesis; beta-Alanine metabolism; Taurine and hypotaurine metabolism; Phosphonate and phosphinate metabolism; Selenocompound metabolism; Cyanoamino acid metabolism; D-Amino acid metabolism; Glutathione metabolism; Starch and sucrose metabolism; Amino sugar and nucleotide sugar metabolism; Streptomycin biosynthesis; Polyketide sugar unit biosynthesis; Acarbose and validamycin biosynthesis; Lipopolysaccharide biosynthesis; O-Antigen nucleotide sugar biosynthesis; Exopolysaccharide biosynthesis; Peptidoglycan biosynthesis; Teichoic acid biosynthesis; Glycerolipid metabolism; Inositol phosphate metabolism; Glycerophospholipid metabolism; Ether lipid metabolism; alpha-Linolenic acid metabolism; Pyruvate metabolism; Xylene degradation; Toluene degradation; Chloroalkane and chloroalkene degradation; Naphthalene degradation; Aminobenzoate degradation; Glyoxylate and dicarboxylate metabolism; Nitrotoluene degradation; Propanoate metabolism; Styrene degradation; Butanoate metabolism; C5-Branched dibasic acid metabolism; One carbon pool by folate; Methane metabolism; Carbon fixation by Calvin cycle; Other carbon fixation pathways; Thiamine metabolism; Riboflavin metabolism; Vitamin B6 metabolism; Nicotinate and nicotinamide metabolism; Pantothenate and CoA biosynthesis; Biotin metabolism; Lipoic acid metabolism; Folate biosynthesis; Porphyrin metabolism; Terpenoid backbone biosynthesis; Pinene, camphor and geraniol degradation; Nitrogen metabolism; Sulfur metabolism; Caprolactam degradation; Biosynthesis of various plant secondary metabolites; Biosynthesis of unsaturated fatty acids; Biosynthesis of enediyne antibiotics
